A KEGG organism pathway
Organism: Salmonella enterica subsp. enterica serovar Agona SL483 (Prokaryotes > Bacteria > Enterobacteria > Salmonella)
Derived from the reference map by orthology, which does not show that the pathway is active here.

Interactions and regulation (reference wiring, genes placed by orthology):
SeAg_B0835 [slrP] inhibits trx by ubiquitination.
SeAg_B4401 [sseK1] inhibits gapA/gap.

Genes:
SeAg_B1050: inositol phosphate phosphatase SopB [K13085; EC 3.1.3.78]
SeAg_B1960: secreted effector protein [K15347]
SeAg_B0977: hypothetical protein [K23936]
SeAg_B2891: effector protein pipB2 [K15352]
SeAg_B1769: secreted effector protein [K15350]
SeAg_B1768: secreted effector protein [K15351]
SeAg_B1526: secreted effector protein [K15349]
SeAg_B1257: leucine-rich repeat protein [K15353]
SeAg_B3004: cell invasion protein SipA [K13284]
SeAg_B1274: guanine nucleotide exchange factor SopE [K13741]
SeAg_B3000: effector protein SptP [K13740]
SeAg_B1162: phase-1 flagellin [K02406]
htpG (SeAg_B0532): chaperone protein HtpG [K04079]
SeAg_B4279: Hsp90xo protein [K04079]
SeAg_B1046: pathogenicity island-encoded protein
SeAg_B2987: secreted effector protein [K08598]
SeAg_B2423: deubiquitinase [K18015; EC 3.4.22.-]
gapA (SeAg_B1885): gIyceraldehyde-3-phosphate dehydrogenase [K00134; EC 1.2.1.12]
gap (SeAg_B2131): glyceraldehyde-3-phosphate dehydrogenase, type I [K00134; EC 1.2.1.12]
SeAg_B4401: NleB [K23944]
SeAg_B0835: leucine-rich repeat protein [K23946; EC 2.3.2.27]
trx (SeAg_B4142): thioredoxin [K03671]
SeAg_B2994: protein PrgJ [K22487]
eprI (SeAg_B1767): type III secretion apparatus needle protein [K03221]
eprI (SeAg_B2995): type III secretion apparatus needle protein [K03221]
SeAg_B3007: cell invasion protein SipB [K13285]

This pathway is Salmonella infection - Salmonella enterica subsp. enterica serovar Agona SL483.
KEGG pathway sea05132
Class: Human Diseases > Infectious disease: bacterial
